Pathway: Teichoic acid biosynthesis - Enterobacter cloacae ECNIH4
KEGG pathway ecln00552
Organism: Enterobacter cloacae ECNIH4 (Prokaryotes > Bacteria > Enterobacteria > Enterobacter)
Projected from a reference pathway through KEGG orthologs, so not all of it need apply to this organism.
Class: Metabolism > Glycan biosynthesis and metabolism

## Reactions
di-trans,poly-cis-Undecaprenyl diphosphate => di-trans,poly-cis-Undecaprenyl phosphate. di-trans,poly-cis-Undecaprenyl diphosphate + H2O <=> di-trans,poly-cis-Undecaprenyl phosphate + Orthophosphate (R05627, EC 3.6.1.27). Catalysed by undecaprenyl-diphosphatase: ECNIH4_03620; undecaprenyl-diphosphatase: ECNIH4_15425.
D-Alanine + (DAG)1 (Glc)2 (GlcNAc)1 (Gro)2 (*)1 (P)2 => (Ala)1 (DAG)1 (Glc)2 (GlcNAc)1 (Gro)2 (*)1 (P)2. ATP + D-Alanine + G13185 <=> AMP + Diphosphate + G13186 (R12812, EC 6.1.1.13). Catalysed by D-alanine--poly(phosphoribitol) ligase subunit 1: ECNIH4_14700; membrane protein involved in D-alanine export: ECNIH4_14695; D-alanine transfer protein: ECNIH4_14690; D-alanine--poly(phosphoribitol) ligase subunit 2: ECNIH4_14705.
D-Alanine + (DAG)1 (Gal)2 (Glc)1 (Gro)2 (*)1 (P)2 => (Ala)1 (DAG)1 (Gal)2 (Glc)1 (Gro)2 (*)1 (P)2. ATP + D-Alanine + G13192 <=> AMP + Diphosphate + G13193 (R12904, EC 6.1.1.13). Catalysed by D-alanine--poly(phosphoribitol) ligase subunit 1: ECNIH4_14700; membrane protein involved in D-alanine export: ECNIH4_14695; D-alanine transfer protein: ECNIH4_14690; D-alanine--poly(phosphoribitol) ligase subunit 2: ECNIH4_14705.
UDP-N-acetyl-D-glucosamine + di-trans,poly-cis-Undecaprenyl phosphate => N-Acetyl-alpha-D-glucosaminyl-diphospho-ditrans,octacis-undecaprenol. UDP-N-acetyl-D-glucosamine + di-trans,poly-cis-Undecaprenyl phosphate <=> N-Acetyl-alpha-D-glucosaminyl-diphospho-ditrans,octacis-undecaprenol + UMP (R12859, EC 2.7.8.33). Catalysed by UDP-GlcNAc:undecaprenyl-phosphate/decaprenyl-phosphate GlcNAc-1-phosphate transferase: ECNIH4_21980.
D-Alanine + alpha-Glycosylated WTA => (Ala)1 (Glc)1 (GlcNAc)1 (Gro)2 (ManNAc)1 (*)1 (P)2 (PP-Und)1. ATP + D-Alanine + alpha-Glycosylated WTA <=> AMP + Diphosphate + G13180 (R12863, EC 6.1.1.13). Catalysed by D-alanine--poly(phosphoribitol) ligase subunit 1: ECNIH4_14700; membrane protein involved in D-alanine export: ECNIH4_14695; D-alanine transfer protein: ECNIH4_14690; D-alanine--poly(phosphoribitol) ligase subunit 2: ECNIH4_14705.
D-Alanine + beta-Glycosylated WTA => (Ala)1 (Glc)1 (GlcNAc)1 (Gro)1 (ManNAc)1 (Rib-ol)2 (*)1 (P)3 (PP-Und)1. ATP + D-Alanine + beta-Glycosylated WTA <=> AMP + Diphosphate + G13171 (R12867, EC 6.1.1.13). Catalysed by D-alanine--poly(phosphoribitol) ligase subunit 1: ECNIH4_14700; membrane protein involved in D-alanine export: ECNIH4_14695; D-alanine transfer protein: ECNIH4_14690; D-alanine--poly(phosphoribitol) ligase subunit 2: ECNIH4_14705.
D-Alanine + alpha-O-GlcNAcylated WTA => (Ala)1 (GlcNAc)2 (Gro)2 (ManNAc)1 (Rib-ol)1 (*)1 (P)3 (PP-Und)1. ATP + D-Alanine + alpha-O-GlcNAcylated WTA <=> AMP + Diphosphate + G13175 (R12871, EC 6.1.1.13). Catalysed by D-alanine--poly(phosphoribitol) ligase subunit 1: ECNIH4_14700; membrane protein involved in D-alanine export: ECNIH4_14695; D-alanine transfer protein: ECNIH4_14690; D-alanine--poly(phosphoribitol) ligase subunit 2: ECNIH4_14705.
D-Alanine + beta-O-GlcNAcylated WTA => (Ala)1 (GlcNAc)2 (Gro)2 (ManNAc)1 (Rib-ol)1 (*)1 (P)3 (PP-Und)1. ATP + D-Alanine + beta-O-GlcNAcylated WTA <=> AMP + Diphosphate + G13177 (R12873, EC 6.1.1.13). Catalysed by D-alanine--poly(phosphoribitol) ligase subunit 1: ECNIH4_14700; membrane protein involved in D-alanine export: ECNIH4_14695; D-alanine transfer protein: ECNIH4_14690; D-alanine--poly(phosphoribitol) ligase subunit 2: ECNIH4_14705.
D-Alanine + (GlcNAc)2 (Gro)2 (ManNAc)1 (Rib-ol)1 (*)1 (P)3 (PP-Und)1 => (Ala)1 (GlcNAc)2 (Gro)2 (ManNAc)1 (Rib-ol)1 (*)1 (P)3 (PP-Und)1. ATP + D-Alanine + G13178 <=> AMP + Diphosphate + G13179 (R12875, EC 6.1.1.13). Catalysed by D-alanine--poly(phosphoribitol) ligase subunit 1: ECNIH4_14700; membrane protein involved in D-alanine export: ECNIH4_14695; D-alanine transfer protein: ECNIH4_14690; D-alanine--poly(phosphoribitol) ligase subunit 2: ECNIH4_14705.
